Vitamin B6 metabolism in an organism or community that the file does not name
Subsystem of AAA023D18 (joshamilton/Hamilton_acI_2017), a genome-scale metabolic model of an organism or community that the file does not name. It holds 4 reactions and 3 genes.
The model file names no subsystems; reactions are grouped by the subsystem or pathway that their identifiers have in BiGG, VMH, KEGG or MetaCyc, so a group may be only a fragment of its pathway.

1. Pyridoxamine-5'-phosphate:oxygen oxidoreductase (deaminating) (rxn00208_c), EC 1.4.3.5
   Pyridoxamine phosphate → Pyridoxal phosphate  (cytosol)
   Genes: AAA023D18_CDS_1257

2. D-erythrose 4-phosphate:NAD+ oxidoreductase (rxn01331_c), EC 1.2.1.72
   D-Erythrose4-phosphate → 4-Phosphoerythronate  (cytosol)
   Genes: AAA023D18_CDS_1061

3. Pyridoxine 5-phosphate:oxygen oxidoreductase (deaminating) (rxn00209_c), EC 1.4.3.5
   Pyridoxine phosphate → Pyridoxal phosphate  (cytosol)
   Genes: AAA023D18_CDS_1257

4. O-Phospho-4-hydroxy-L-threonine:2-oxoglutarate aminotransferase (rxn03445_c), EC 2.6.1.52
   4-(Phosphonooxy)-threonine ⇌ 2-Oxo-3-hydroxy-4-phosphobutanoate  (cytosol)
   Genes: AAA023D18_CDS_1256

Genes: AAA023D18_CDS_1257, AAA023D18_CDS_1061, AAA023D18_CDS_1256